Pathway: Bacterial secretion system - Acetobacter pasteurianus IFO 3283-12
KEGG pathway apg03070
Organism: Acetobacter pasteurianus IFO 3283-12 (Prokaryotes > Bacteria > Alphaproteobacteria > Acetobacter)
The steps and any description are KEGG's general ones. This genome's genes are matched to them by orthology.
Only part of this genome's gene assignments is listed here.
Class: Environmental Information Processing > Membrane transport

Genes
secA (APA12_26290): protein translocase subunit SecA [K03070; EC 7.4.2.8]
secB (APA12_07990): preprotein translocase subunit SecB [K03071]
secB-2 (APA12_21760): preprotein translocase subunit SecB [K03071]
secE (APA12_01130): preprotein translocase subunit SecE [K03073]
secF (APA12_10570): preprotein translocase subunit SecF [K03074]
secG (APA12_12260): preprotein translocase subunit SecG [K03075]
secY (APA12_09510): preprotein translocase subunit SecY [K03076]
ffh_srp54 (APA12_17180): signal recognition particle GTPase FFH/SRP54 [K03106; EC 3.6.5.4]
ftsY (APA12_24640): fused signal recognition particle receptor [K03110]
tatAE (APA12_07330): sec-independent protein translocase protein TatA [K03116]
tatB (APA12_21140): sec-independent protein translocase protein TatB [K03117]
tatC (APA12_21130): sec-independent protein translocase protein TatC [K03118]
yajC (APA12_18340): preprotein translocase subunit YajC [K03210]
yidC (APA12_06660): YidC/Oxa1 family membrane protein insertase [K03217]
hlyD (APA12_24460): membrane fusion protein, hemolysin D [K11003]
APA12_24470: ABC transporter ATP-binding protein [K11004]
secD (APA12_10580): SecD/SecF fusion protein [K12257]
